One subsystem of KBase model GCF_001688625.2, a genome-scale metabolic model of Flavonifractor plautii: 7 reactions and 12 genes.
The model file names no subsystems; reactions are grouped by the subsystem or pathway that their identifiers have in BiGG, VMH, KEGG or MetaCyc, so a group may be only a fragment of its pathway.

- 1,2-Propanediol => H2O + Propanal in the cytosol. Propane-1,2-diol hydro-lyase (EC 4.2.1.28), encoded by A4U99_RS10995 or A4U99_RS10985 or A4U99_RS10990.
- H+ + D-methylmalonyl-CoA <=> CO2 + Propionyl-CoA in the cytosol. (S)-methylmalonyl-CoA carboxy-lyase (propanoyl-CoA-forming) (EC 4.1.1.41, 4.1.1.94, 7.2.4.3), encoded by A4U99_RS07680.
- CoA + 2-Oxobutyrate <=> Formate + Propionyl-CoA in the cytosol. propanoyl-CoA:formate C-propanoyltransferase (EC 2.3.1.-, 2.3.1.54), encoded by A4U99_RS00760.
- Phosphate + Propionyl-CoA <=> CoA + Propionyl phosphate in the cytosol. propanoyl-CoA:phosphate propanoyltransferase (EC 2.3.1.-, 2.3.1.222, 2.3.1.8), encoded by A4U99_RS00030.
- ATP + Propionate <=> ADP + Propionyl phosphate in the cytosol. ATP:propanoate phosphotransferase (EC 2.7.2.1, 2.7.2.15), encoded by A4U99_RS04105.
- Glycerone-phosphate => Phosphate + 2-Oxopropanal in the cytosol. glycerone-phosphate phosphate-lyase (methylglyoxal-forming) (EC 4.2.3.3), encoded by A4U99_RS00065.
- Acetate + Acetoacetyl-CoA <=> Acetyl-CoA + Acetoacetate in the cytosol. Acetoacetyl-CoA:acetate CoA-transferase (EC 2.8.3.-, 2.8.3.8), encoded by A4U99_RS15555 and A4U99_RS17845 and A4U99_RS16065 and A4U99_RS02465.

Genes: A4U99_RS10995, A4U99_RS10985, A4U99_RS10990, A4U99_RS07680, A4U99_RS00760, A4U99_RS00065, A4U99_RS00030, A4U99_RS04105, A4U99_RS15555, A4U99_RS17845, A4U99_RS16065, A4U99_RS02465

Subsystem: Propanoate metabolism